One subsystem of Saccha (anicetdji/metabolic-modelling), a genome-scale metabolic model of Escherichia coli str. K-12 substr. MG1655: 150 reactions and 101 genes.
The model file names no subsystems; reactions are grouped by the subsystem or pathway that their identifiers have in BiGG, VMH, KEGG or MetaCyc, so a group may be only a fragment of its pathway.

1. 2',3'-cyclic-nucleotide phosphodiesterase (UMP) (periplasm), EC 3.1.4.16
   2',3'-Cyclic UMP + H2O => 3 UMP + H+  (periplasm)
   Genes: cpdB

2. 3'-nucleotidase (UMP) (periplasm), EC 3.1.3.6
   3 UMP + H2O => Phosphate + Uridine  (periplasm)
   Genes: cpdB or phoA

3. 2',3'-cyclic-nucleotide phosphodiesterase (CMP) (periplasm), EC 3.1.4.16
   2',3'-Cyclic CMP + H2O => 3 CMP + H+  (periplasm)
   Genes: cpdB

4. 3'-nucleotidase (CMP) (periplasm), EC 3.1.3.6
   3 CMP + H2O => Cytidine + Phosphate  (periplasm)
   Genes: cpdB or phoA or phoA

5. 2',3'-cyclic-nucleotide phosphodiesterase (AMP) (periplasm), EC 3.1.4.16
   2',3'-Cyclic AMP + H2O => 3 AMP + H+  (periplasm)
   Genes: cpdB

6. 3'-nucleotidase (AMP) (periplasm), EC 3.1.3.6
   3 AMP + H2O => Adenosine + Phosphate  (periplasm)
   Genes: cpdB or phoA

7. 2',3'-cyclic-nucleotide phosphodiesterase (GMP) (periplasm), EC 3.1.4.16
   2',3'-Cyclic GMP + H2O => Guanosine 3 phosphate + H+  (periplasm)
   Genes: cpdB

8. 3'-nucleotidase (GMP) (periplasm), EC 3.1.3.6
   Guanosine 3 phosphate + H2O => Guanosine + Phosphate  (periplasm)
   Genes: cpdB or phoA

9. Adenylate kinase, EC 2.7.4.3
   AMP + ATP <=> 2 ADP  (cytosol)
   Genes: adk

10. Adentylate kinase (GTP), EC 2.7.4.10, 2.7.4.4
   AMP + GTP <=> ADP + GDP  (cytosol)
   Genes: adk

11. Adenylate cyclase, EC 4.6.1.1
   ATP => CAMP + Diphosphate  (cytosol)
   Genes: cyaA

12. 3',5'-cyclic-nucleotide phosphodiesterase, EC 3.1.4.17, 3.1.4.53
   CAMP + H2O => AMP + H+  (cytosol)
   Genes: dosP or cpdA

13. ADPribose diphosphatase, EC 3.6.1.13
   ADPribose + H2O => AMP + 2 H+ + Alpha-D-Ribose 5-phosphate  (cytosol)
   Genes: nudE or nudF

14. AMP nucleosidase, EC 3.2.2.4
   AMP + H2O => Adenine + Alpha-D-Ribose 5-phosphate  (cytosol)
   Genes: ppnN or amn

15. Adenine deaminase, EC 3.5.4.2
   Adenine + H2O + H+ => Hypoxanthine + Ammonium  (cytosol)
   Genes: adeD

16. Hypoxanthine dehydrogenase, EC 1.17.1.4
   H2O + Hypoxanthine + Nicotinamide adenine dinucleotide => H+ + Nicotinamide adenine dinucleotide - reduced + Xanthine  (cytosol)
   Genes: xdhA and xdhB and xdhC

17. Purine-nucleoside phosphorylase (Xanthosine), EC 2.4.2.-, 2.4.2.1
   Phosphate + Xanthosine <=> Alpha-D-Ribose 1-phosphate + Xanthine  (cytosol)
   Genes: xapA or ppnP

18. Purine-nucleoside phosphorylase (Adenosine), EC 2.4.2.1
   Adenosine + Phosphate <=> Adenine + Alpha-D-Ribose 1-phosphate  (cytosol)
   Genes: deoD or ppnP

19. Adenine phosphoribosyltransferase, EC 2.4.2.7, 2.4.2.8
   Adenine + 5-Phospho-alpha-D-ribose 1-diphosphate => AMP + Diphosphate  (cytosol)
   Genes: apt

20. Purine-nucleoside phosphorylase (Deoxyadenosine), EC 2.4.2.1
   Deoxyadenosine + Phosphate <=> 2-Deoxy-D-ribose 1-phosphate + Adenine  (cytosol)
   Genes: deoD

21. Deoxyuridine phosphorylase, EC 2.4.2.1, 2.4.2.2, 2.4.2.3
   Deoxyuridine + Phosphate <=> 2-Deoxy-D-ribose 1-phosphate + Uracil  (cytosol)
   Genes: deoA or deoD

22. Purine-nucleoside phosphorylase (Deoxyguanosine), EC 2.4.2.1, 2.4.2.4
   Deoxyguanosine + Phosphate <=> 2-Deoxy-D-ribose 1-phosphate + Guanine  (cytosol)
   Genes: xapA or deoD

23. Purine-nucleoside phosphorylase (Deoxyinosine), EC 2.4.2.1, 2.4.2.4
   Deoxyinosine + Phosphate <=> 2-Deoxy-D-ribose 1-phosphate + Hypoxanthine  (cytosol)
   Genes: deoD or xapA

24. Thymidine phosphorylase, EC 2.4.2.2, 2.4.2.4
   Phosphate + Thymidine <=> 2-Deoxy-D-ribose 1-phosphate + Thymine  (cytosol)
   Genes: deoA

25. Hypoxanthine phosphoribosyltransferase (Hypoxanthine), EC 2.4.2.8
   Hypoxanthine + 5-Phospho-alpha-D-ribose 1-diphosphate => IMP + Diphosphate  (cytosol)
   Genes: gpt or hpt

26. 5'-nucleotidase (IMP), EC 3.1.3.5, 3.1.3.99
   H2O + IMP => Inosine + Phosphate  (cytosol)
   Genes: umpG or yrfG

27. Inosine hydrolase, EC 3.2.2.1, 3.2.2.2, 3.2.2.8
   H2O + Inosine => Hypoxanthine + D-Ribose  (cytosol)
   Genes: rihC

28. Purine-nucleoside phosphorylase (Inosine), EC 2.4.2.1, 2.4.2.15
   Inosine + Phosphate <=> Hypoxanthine + Alpha-D-Ribose 1-phosphate  (cytosol)
   Genes: deoD or ppnP or xapA

29. Purine-nucleoside phosphorylase (Guanosine), EC 2.4.2.1, 2.4.2.15
   Guanosine + Phosphate <=> Guanine + Alpha-D-Ribose 1-phosphate  (cytosol)
   Genes: deoD or ppnP or xapA

30. Guanine deaminase, EC 3.5.4.3
   Guanine + H2O + H+ => Ammonium + Xanthine  (cytosol)
   Genes: guaD

31. Xanthine dehydrogenase, EC 1.17.1.4
   H2O + Nicotinamide adenine dinucleotide + Xanthine => H+ + Nicotinamide adenine dinucleotide - reduced + Urate  (cytosol)
   Genes: xdhA and xdhB and xdhC

32. Xanthine phosphoribosyltransferase, EC 2.4.2.22, 2.4.2.8
   5-Phospho-alpha-D-ribose 1-diphosphate + Xanthine => Diphosphate + Xanthosine 5'-phosphate  (cytosol)
   Genes: gpt

33. 5'-nucleotidase (XMP), EC 3.1.3.5
   H2O + Xanthosine 5'-phosphate => Phosphate + Xanthosine  (cytosol)
   Genes: umpG

34. Xanthosine hydrolase, EC 3.2.2.1
   H2O + Xanthosine => D-Ribose + Xanthine  (cytosol)
   Genes: rihC

35. Guanine phosphoribosyltransferase, EC 2.4.2.22, 2.4.2.7, 2.4.2.8
   Guanine + 5-Phospho-alpha-D-ribose 1-diphosphate => GMP + Diphosphate  (cytosol)
   Genes: hpt or gpt

36. Guanylate kinase (GMP:ATP), EC 2.7.4.8
   ATP + GMP <=> ADP + GDP  (cytosol)
   Genes: gmk

37. 5'-nucleotidase (GMP), EC 3.1.3.5
   GMP + H2O => Guanosine + Phosphate  (cytosol)
   Genes: umpG or yrfG or yfdR or umpH

38. Guanosine kinase, EC 2.7.1.73
   ATP + Guanosine => ADP + GMP + H+  (cytosol)
   Genes: gsk

39. Pyrimidine-nucleoside phosphorylase (uracil), EC 2.4.2.2, 2.4.2.3
   Phosphate + Uridine <=> Alpha-D-Ribose 1-phosphate + Uracil  (cytosol)
   Genes: udp

40. Dihydrouracil dehydrogenase (NAD), EC 1.3.1.1
   5,6-dihydrouracil + Nicotinamide adenine dinucleotide <=> H+ + Nicotinamide adenine dinucleotide - reduced + Uracil  (cytosol)
   Genes: preA and preT

41. Pyrimidine oxygenase
   H+ + Nicotinamide adenine dinucleotide - reduced + O2 + Uracil => Nicotinamide adenine dinucleotide + Ureidoacrylate peracid  (cytosol)
   Genes: rutF and rutA

42. Peroxyureidoacrylate hydrolase, EC 3.5.1.110
   H2O + Ureidoacrylate peracid => Carbamate + H+ + Peroxyaminoacrylate  (cytosol)
   Genes: rutB

43. Carbamate deaminase, EC 3.5.1.110, 4.2.1.104
   Carbamate + 2 H+ => CO2 + Ammonium  (cytosol)
   Genes: none (spontaneous)

44. Peroxyaminoacrylate reductase
   Nicotinamide adenine dinucleotide - reduced + Peroxyaminoacrylate => 3-Aminoacrylate + H2O + Nicotinamide adenine dinucleotide  (cytosol)
   Genes: rutC

45. 3-aminoacrylate hydrolase, EC 3.5.1.-
   3-Aminoacrylate + H2O + H+ => Malonate semialdehyde + Ammonium  (cytosol)
   Genes: rutD

46. Malonic semialdehyde reductase, EC 1.1.1.-, 1.1.1.298
   H+ + Malonate semialdehyde + Nicotinamide adenine dinucleotide phosphate - reduced => 3-Hydroxypropanoate + Nicotinamide adenine dinucleotide phosphate  (cytosol)
   Genes: rutE or ydfG

47. Uracil phosphoribosyltransferase, EC 2.4.2.9
   5-Phospho-alpha-D-ribose 1-diphosphate + Uracil => Diphosphate + UMP  (cytosol)
   Genes: upp

48. 5'-nucleotidase (UMP), EC 3.1.3.5
   H2O + UMP => Phosphate + Uridine  (cytosol)
   Genes: umpG or yjjG or umpH

49. Uridine kinase  ATPUridine, EC 2.7.1.213, 2.7.1.48
   ATP + Uridine => ADP + H+ + UMP  (cytosol)
   Genes: udk

50. UMP kinase, EC 2.7.4.14, 2.7.4.22, 2.7.4.4
   ATP + UMP <=> ADP + UDP  (cytosol)
   Genes: cmk or pyrH

51. Uridine kinase (GTP:Uridine), EC 2.7.1.48
   GTP + Uridine => GDP + H+ + UMP  (cytosol)
   Genes: udk

52. Insosine kinase, EC 2.7.1.73
   ATP + Inosine => ADP + H+ + IMP  (cytosol)
   Genes: gsk

53. Ap4A synthetase, EC 2.7.7
   2 ATP + H+ => P1,P4-Bis(5'-adenosyl) tetraphosphate + Diphosphate  (cytosol)
   Genes: lysU

54. Ap4A hydrolase, EC 3.6.1.41
   P1,P4-Bis(5'-adenosyl) tetraphosphate + H2O => 2 ADP + 2 H+  (cytosol)
   Genes: apaH

55. Ap5A hydrolase, EC 3.6.1.61
   P1,P5-Bis(5'-adenosyl) pentaphosphate + H2O => ADP + ATP + 2 H+  (cytosol)
   Genes: apaH

56. ATP amine hydrolysis (spontaneous), EC 3.5.4.17, 3.5.4.18
   ATP + H2O + H+ => ITP + Ammonium  (cytosol)
   Genes: none (spontaneous)

57. Adentylate kinase (ITP)
   AMP + ITP <=> ADP + IDP  (cytosol)
   Genes: adk

58. Nucleoside-triphosphatase (ITP), EC 3.6.1, 3.6.1.5
   H2O + ITP => H+ + IDP + Phosphate  (cytosol)
   Genes: rsgA or yjjX

59. Nucleoside triphosphate pyrophosphorylase (itp), EC 3.6.1.-, 3.6.1.8, 3.6.1.9
   H2O + ITP => H+ + IMP + Diphosphate  (cytosol)
   Genes: rdgB

60. CMP nucleosidase, EC 3.2.2.10
   CMP + H2O => Cytosine + Alpha-D-Ribose 5-phosphate  (cytosol)
   Genes: ppnN

61. Cytosine deaminase, EC 3.5.4.1
   Cytosine + H2O + H+ => Ammonium + Uracil  (cytosol)
   Genes: codA

62. Cytidylate kinase (CMP), EC 2.7.4.14, 2.7.4.25
   ATP + CMP <=> ADP + CDP  (cytosol)
   Genes: cmk

63. CDP phosphohydrolase, EC 3.6.1.5, 3.6.1.6
   CDP + H2O => CMP + H+ + Phosphate  (cytosol)
   Genes: yibQ

64. Nucleoside-diphosphate kinase (ATP:CDP), EC 2.7.4.6
   ATP + CDP <=> ADP + CTP  (cytosol)
   Genes: ndk or adk

65. Nucleoside-triphosphatase (CTP), EC 3.6.1.15, 3.6.1.5
   CTP + H2O => CDP + H+ + Phosphate  (cytosol)
   Genes: rsgA

66. Pyruvate kinase(4), EC 2.7.1.40
   CDP + H+ + Phosphoenolpyruvate => CTP + Pyruvate  (cytosol)
   Genes: pykA

67. Nucleoside triphosphate pyrophosphorylase (ctp), EC 3.6.1.65, 3.6.1.8, 3.6.1.9
   CTP + H2O => CMP + H+ + Diphosphate  (cytosol)
   Genes: nudG or mazG

68. Ribonucleoside-triphosphate reductase (CTP) (flavodoxin)
   CTP + 2 Flavodoxin reduced + 2 H+ => DCTP + 2 Flavodoxin semi oxidized + H2O  (cytosol)
   Genes: (fpr and fldA and nrdD and nrdG) or (fpr and fldB and nrdD and nrdG) or (fldB and nrdD) or (fldA and nrdD)

69. DCTP deaminase, EC 3.5.4.13
   DCTP + H2O + H+ => DUTP + Ammonium  (cytosol)
   Genes: dcd

70. DUTP diphosphatase, EC 3.6.1.-, 3.6.1.23, 3.6.1.9
   DUTP + H2O => DUMP + H+ + Diphosphate  (cytosol)
   Genes: dut or nudI

71. 5'-nucleotidase (dUMP), EC 3.1.3.5, 3.1.3.89
   DUMP + H2O => Deoxyuridine + Phosphate  (cytosol)
   Genes: umpG or yjjG or yfbR or yfdR

72. Deoxyuridine kinase (ATP:Deoxyuridine), EC 2.7.1.145, 2.7.1.21
   ATP + Deoxyuridine => ADP + DUMP + H+  (cytosol)
   Genes: tdk

73. Thymidylate synthase, EC 2.1.1.45
   DUMP + 5,10-Methylenetetrahydrofolate => 7,8-Dihydrofolate + DTMP  (cytosol)
   Genes: thyA

74. DTMP kinase, EC 2.7.4.12, 2.7.4.13, 2.7.4.9
   ATP + DTMP <=> ADP + DTDP  (cytosol)
   Genes: tmk

75. Nucleoside-diphosphate kinase (ATP:dTDP), EC 2.7.4.6
   ATP + DTDP <=> ADP + DTTP  (cytosol)
   Genes: adk or ndk

76. Nucleoside triphosphate pyrophosphorylase (dttp), EC 3.6.1.19, 3.6.1.9
   DTTP + H2O => DTMP + H+ + Diphosphate  (cytosol)
   Genes: mazG or nudI or yhdE

77. 5'-nucleotidase (dTMP), EC 3.1.3.35, 3.1.3.5, 3.1.3.89
   DTMP + H2O => Phosphate + Thymidine  (cytosol)
   Genes: umpG or yjjG or yfbR or yfdR

78. Thymidine kinase (ATP:thymidine), EC 2.7.1.145, 2.7.1.21
   ATP + Thymidine => ADP + DTMP + H+  (cytosol)
   Genes: tdk

79. RE2954
   DTDP + H+ + Phosphoenolpyruvate => DTTP + Pyruvate  (cytosol)
   Genes: pykA

80. Nucleoside-diphosphate kinase (ATP:dUDP), EC 2.7.4.6
   ATP + DUDP <=> ADP + DUTP  (cytosol)
   Genes: adk or ndk

81. Nucleoside-diphosphate kinase (ATP:dCDP), EC 2.7.4.6
   ATP + DCDP <=> ADP + DCTP  (cytosol)
   Genes: adk or ndk

82. Nucleoside triphosphate pyrophosphorylase (dctp), EC 3.6.1.12, 3.6.1.65, 3.6.1.9
   DCTP + H2O => DCMP + H+ + Diphosphate  (cytosol)
   Genes: nudI or mazG or nudG

83. Cytidylate kinase (dCMP), EC 2.7.4.13, 2.7.4.14, 2.7.4.25
   ATP + DCMP <=> ADP + DCDP  (cytosol)
   Genes: cmk

84. 5'-nucleotidase (dCMP), EC 3.1.3.5, 3.1.3.89
   DCMP + H2O => Deoxycytidine + Phosphate  (cytosol)
   Genes: umpG or yfbR or yfdR

85. Deoxycytidine deaminase, EC 3.5.4.5
   Deoxycytidine + H2O + H+ => Deoxyuridine + Ammonium  (cytosol)
   Genes: cdd

86. Ribonucleoside-diphosphate reductase (CDP), EC 1.17.4.1
   CDP + Reduced thioredoxin => DCDP + H2O + Oxidized thioredoxin  (cytosol)
   Genes: (trxA and (nrdA and nrdB)) or (trxC and (nrdA and nrdB))

87. Ribonucleoside-diphosphate reductase (CDP) (glutaredoxin)
   CDP + Glutaredoxin (reduced) => DCDP + Glutaredoxin (oxidized) + H2O  (cytosol)
   Genes: (grxA and (nrdE and nrdF)) or ((nrdE and nrdF) and grxC) or ((nrdE and nrdF) and grxB) or ((nrdE and nrdF) and grxD)

88. Diguanylate cyclase
   2 GTP => Cyclic diguanosine monophosphate + 2 Diphosphate  (cytosol)
   Genes: dgcM or dgcP or dgcZ or dgcT or dosC

89. Gp4G hydrolase
   P1,P4-Bis(5'-guanosyl) tetraphosphate + H2O => 2 GDP + 2 H+  (cytosol)
   Genes: apaH

90. GTP amine hydrolysis (spontaneous)
   GTP + H2O + H+ => Ammonium + XTP  (cytosol)
   Genes: none (spontaneous)

91. Nucleoside-triphosphatase (XTP), EC 3.6.1
   H2O + XTP => H+ + Phosphate + XDP  (cytosol)
   Genes: yjjX

92. Nucleoside triphosphate pyrophosphorylase (xtp), EC 3.6.1.-, 3.6.1.66
   H2O + XTP => H+ + Diphosphate + Xanthosine 5'-phosphate  (cytosol)
   Genes: rdgB

93. Guanylate cyclase, EC 4.6.1.1, 4.6.1.2
   GTP => 3',5'-Cyclic GMP + Diphosphate  (cytosol)

94. 3',5'-cyclic-nucleotide phosphodiesterase, EC 3.1.4.17, 3.1.4.35
   3',5'-Cyclic GMP + H2O => GMP + H+  (cytosol)
   Genes: dosP

95. Linear diguanylate phosphodiesterase
   5-Phosphoguanylyl(3->5)guanosine + H2O => 2 GMP + H+  (cytosol)
   Genes: pdeR

96. Nucleoside diphosphatase  GDP, EC 3.6.1.42, 3.6.1.5, 3.6.1.6
   GDP + H2O => GMP + H+ + Phosphate  (cytosol)
   Genes: nudJ or yibQ

97. Nucleoside diphosphatase  UDP, EC 3.1.3.2, 3.6.1.5, 3.6.1.6
   H2O + UDP => H+ + Phosphate + UMP  (cytosol)
   Genes: yibQ

98. Nucleoside-diphosphate kinase (ATP:GDP), EC 2.7.4.6
   ATP + GDP <=> ADP + GTP  (cytosol)
   Genes: adk or ndk

99. Nucleoside-diphosphate kinase (ATP:UDP), EC 2.7.4.6
   ATP + UDP <=> ADP + UTP  (cytosol)
   Genes: adk or ndk

100. Nucleoside triphosphate pyrophosphorylase (utp), EC 3.6.1.8, 3.6.1.9
   H2O + UTP => H+ + Diphosphate + UMP  (cytosol)
   Genes: mazG or yhdE

101. Ribonucleoside-triphosphate reductase (UTP) (flavodoxin)
   2 Flavodoxin reduced + 2 H+ + UTP => DUTP + 2 Flavodoxin semi oxidized + H2O  (cytosol)
   Genes: (fpr and fldA and nrdD and nrdG) or (fpr and fldB and nrdD and nrdG) or (fldA and nrdD) or (fldB and nrdD)

102. Nicotinate-nucleotide adenylyltransferase, EC 2.7.7.1, 2.7.7.18
   ATP + H+ + Nicotinate D-ribonucleotide <=> Deamino-NAD+ + Diphosphate  (cytosol)
   Genes: nadD

103. 5'-nucleotidase (XMP), EC 3.1.3.5
   H2O + Xanthosine 5'-phosphate => Phosphate + Xanthosine  (periplasm)
   Genes: aphA or ushA

104. 5'-nucleotidase (IMP), EC 3.1.3.5, 3.1.3.99
   H2O + IMP => Inosine + Phosphate  (periplasm)
   Genes: ushA or aphA

105. 5'-nucleotidase (dIMP) (periplasm)
   DIMP + H2O => Deoxyinosine + Phosphate  (periplasm)
   Genes: ushA or aphA

106. 5'-nucleotidase (dUMP), EC 3.1.3.5, 3.1.3.89
   DUMP + H2O => Deoxyuridine + Phosphate  (periplasm)
   Genes: ushA or aphA

107. 5'-nucleotidase (UMP), EC 3.1.3.5
   H2O + UMP => Phosphate + Uridine  (periplasm)
   Genes: aphA or ushA or phoA

108. 5'-nucleotidase (dCMP), EC 3.1.3.5, 3.1.3.89
   DCMP + H2O => Deoxycytidine + Phosphate  (periplasm)
   Genes: ushA or aphA

109. 5'-nucleotidase (CMP), EC 3.1.3.5, 3.1.3.91
   CMP + H2O => Cytidine + Phosphate  (cytosol)
   Genes: umpG or umpH

110. Cytidine deaminase, EC 3.5.4.5
   Cytidine + H2O + H+ => Ammonium + Uridine  (cytosol)
   Genes: cdd

111. ATP:cytidine 5'-phosphotransferase, EC 2.7.1.213, 2.7.1.48
   ATP + Cytidine => ADP + CMP + H+  (cytosol)
   Genes: udk

112. Cytidine kinase (GTP), EC 2.7.1.213, 2.7.1.48
   Cytidine + GTP => CMP + GDP + H+  (cytosol)
   Genes: udk

113. 5'-nucleotidase (CMP), EC 3.1.3.5, 3.1.3.91
   CMP + H2O => Cytidine + Phosphate  (periplasm)
   Genes: ushA or aphA or phoA

114. 5'-nucleotidase (dTMP), EC 3.1.3.35, 3.1.3.5, 3.1.3.89
   DTMP + H2O => Phosphate + Thymidine  (periplasm)
   Genes: aphA or ushA

115. 5'-nucleotidase (dAMP), EC 3.1.3.5, 3.1.3.89
   DAMP + H2O => Deoxyadenosine + Phosphate  (periplasm)
   Genes: ushA or aphA

116. 5'-nucleotidase (AMP), EC 3.1.3.5
   AMP + H2O => Adenosine + Phosphate  (cytosol)
   Genes: umpG or yfdR or yrfG or umpH

117. Adenosine deaminase, EC 3.5.4.4
   Adenosine + H2O + H+ => Inosine + Ammonium  (cytosol)
   Genes: add

118. Adenosine kinase, EC 2.7.1.20, 2.7.1.74
   Adenosine + ATP => ADP + AMP + H+  (cytosol)
   Genes: adk

119. 5'-nucleotidase (AMP), EC 3.1.3.5
   AMP + H2O => Adenosine + Phosphate  (periplasm)
   Genes: ushA or aphA or phoA

120. 5'-nucleotidase (dGMP), EC 3.1.3.5, 3.1.3.89
   DGMP + H2O => Deoxyguanosine + Phosphate  (periplasm)
   Genes: aphA or ushA

121. 5'-nucleotidase (GMP), EC 3.1.3.5
   GMP + H2O => Guanosine + Phosphate  (periplasm)
   Genes: ushA or aphA or phoA

122. Nucleoside-triphosphatase (GTP), EC 3.6.1.15, 3.6.1.5, 3.6.5.1
   GTP + H2O => GDP + H+ + Phosphate  (cytosol)
   Genes: rsgA or yjiA or hypB or argK or yeiR or selB or hflX

123. Nucleoside-triphosphatase (GTP) (periplasm), EC 3.6.1.15, 3.6.1.5, 3.6.5.1
   GTP + H2O => GDP + H+ + Phosphate  (periplasm)
   Genes: appA

124. Nucleoside triphosphate pyrophosphorylase (gtp), EC 3.6.1.-, 3.6.1.8, 3.6.1.9
   GTP + H2O => GMP + H+ + Diphosphate  (cytosol)
   Genes: mutT or mazG

125. Nucleoside triphosphate pyrophosphorylase (atp), EC 3.6.1.8, 3.6.1.9
   ATP + H2O => AMP + H+ + Diphosphate  (cytosol)
   Genes: mazG or ycaO

126. Nucleoside triphosphate tripolyhydrolase
   GTP + H2O => Guanosine + Inorganic triphosphate  (cytosol)
   Genes: dgt

127. Pyruvate kinase(2), EC 2.7.1.40
   H+ + Phosphoenolpyruvate + UDP => Pyruvate + UTP  (cytosol)
   Genes: pykA

128. Pyruvate kinase(3), EC 2.7.1.40
   GDP + H+ + Phosphoenolpyruvate => GTP + Pyruvate  (cytosol)
   Genes: pykA

129. Ribonucleoside-diphosphate reductase (ADP), EC 1.17.4.1
   ADP + Reduced thioredoxin => DADP + H2O + Oxidized thioredoxin  (cytosol)
   Genes: (trxC and (nrdA and nrdB)) or (trxA and (nrdA and nrdB))

130. Deoxyadenylate kinase, EC 2.7.4.11, 2.7.4.13, 2.7.4.3
   ATP + DAMP <=> ADP + DADP  (cytosol)
   Genes: adk

131. Nucleoside-diphosphate kinase (ATP:dADP), EC 2.7.4.6
   ATP + DADP <=> ADP + DATP  (cytosol)
   Genes: adk or ndk

132. DATP amine hydrolysis (spontaneous)
   DATP + H2O + H+ => DITP(4-) + Ammonium  (cytosol)
   Genes: none (spontaneous)

133. Nucleoside-triphosphatase (dITP)
   DITP(4-) + H2O => DIDP; 2'-deoxyinosine-5'-diphosphate(3-) + H+ + Phosphate  (cytosol)
   Genes: yjjX

134. Nucleoside triphosphate pyrophosphorylase (ditp), EC 3.6.1.-, 3.6.1.66
   DITP(4-) + H2O => DIMP + H+ + Diphosphate  (cytosol)
   Genes: rdgB

135. 5'-nucleotidase (dIMP)
   DIMP + H2O => Deoxyinosine + Phosphate  (cytosol)
   Genes: umpG or yfbR or yrfG or yfdR

136. Nucleoside triphosphate pyrophosphorylase (datp), EC 3.6.1.19, 3.6.1.9
   DATP + H2O => DAMP + H+ + Diphosphate  (cytosol)
   Genes: nudB or mazG

137. 5'-nucleotidase (dAMP), EC 3.1.3.5, 3.1.3.89
   DAMP + H2O => Deoxyadenosine + Phosphate  (cytosol)
   Genes: umpG or yfbR or yfdR

138. Deoxyadenosine deaminase, EC 3.5.4.4
   Deoxyadenosine + H2O + H+ => Deoxyinosine + Ammonium  (cytosol)
   Genes: add

139. Ribonucleoside-diphosphate reductase (ADP) (glutaredoxin)
   ADP + Glutaredoxin (reduced) => DADP + Glutaredoxin (oxidized) + H2O  (cytosol)
   Genes: ((nrdE and nrdF) and grxB) or ((nrdE and nrdF) and grxC) or (grxA and (nrdE and nrdF)) or ((nrdE and nrdF) and grxD)

140. Ribonucleoside-diphosphate reductase (GDP), EC 1.17.4.1
   GDP + Reduced thioredoxin => DGDP + H2O + Oxidized thioredoxin  (cytosol)
   Genes: (trxA and (nrdA and nrdB)) or (trxC and (nrdA and nrdB))

141. Deoxyguanylate kinase (dGMP:ATP), EC 2.7.4.12, 2.7.4.13, 2.7.4.8
   ATP + DGMP <=> ADP + DGDP  (cytosol)
   Genes: gmk

142. Nucleoside-diphosphate kinase (ATP:dGDP), EC 2.7.4.6
   ATP + DGDP <=> ADP + DGTP  (cytosol)
   Genes: adk or ndk

143. Nucleoside triphosphate pyrophosphorylase (dgtp), EC 3.6.1.-, 3.6.1.19, 3.6.1.9
   DGTP + H2O => DGMP + H+ + Diphosphate  (cytosol)
   Genes: mutT or mazG

144. 5'-nucleotidase (dGMP), EC 3.1.3.5, 3.1.3.89
   DGMP + H2O => Deoxyguanosine + Phosphate  (cytosol)
   Genes: umpG or yfbR or yrfG or yfdR

145. Nucleoside triphosphate tripolyhydrolase, EC 3.1.5.1
   DGTP + H2O => Deoxyguanosine + Inorganic triphosphate  (cytosol)
   Genes: dgt

146. Ribonucleoside-diphosphate reductase (GDP) (glutaredoxin)
   GDP + Glutaredoxin (reduced) => DGDP + Glutaredoxin (oxidized) + H2O  (cytosol)
   Genes: (grxA and (nrdE and nrdF)) or ((nrdE and nrdF) and grxB) or ((nrdE and nrdF) and grxD) or ((nrdE and nrdF) and grxC)

147. Ribonucleoside-diphosphate reductase (UDP), EC 1.17.4.1
   Reduced thioredoxin + UDP => DUDP + H2O + Oxidized thioredoxin  (cytosol)
   Genes: (trxA and (nrdA and nrdB)) or ((nrdA and nrdB) and trxC)

148. Ribonucleoside-diphosphate reductase (UDP) (glutaredoxin)
   Glutaredoxin (reduced) + UDP => DUDP + Glutaredoxin (oxidized) + H2O  (cytosol)
   Genes: (grxA and (nrdE and nrdF)) or ((nrdE and nrdF) and grxC) or ((nrdE and nrdF) and grxD) or ((nrdE and nrdF) and grxB)

149. Ribonucleoside-triphosphate reductase (ATP) (flavodoxin)
   ATP + 2 Flavodoxin reduced + 2 H+ => DATP + 2 Flavodoxin semi oxidized + H2O  (cytosol)
   Genes: (fpr and fldA and nrdD and nrdG) or (fpr and fldB and nrdD and nrdG) or (fldA and nrdD) or (fldB and nrdD)

150. Ribonucleoside-triphosphate reductase (GTP) (flavodoxin)
   2 Flavodoxin reduced + GTP + 2 H+ => DGTP + 2 Flavodoxin semi oxidized + H2O  (cytosol)
   Genes: (fpr and fldB and nrdD and nrdG) or (fldB and nrdD) or (fpr and fldA and nrdD and nrdG) or (fldA and nrdD)

Genes: cpdB, rutD, phoA, add, adeD, adk, cyaA, nudE, nudF, apt, ppnN, amn, apaH, lysU, yibQ, codA, cdd, udk, cmk, dcd, gmk, dgcM, dgcP, dgcZ, dgcT, dosC, tmk, preA, preT, tdk, deoA, deoD, dut, nudI, gsk, guaD, hpt, gpt, xdhA, xdhB, xdhC, rihC, pdeR, rutE, ydfG, nudJ, ndk, nadD, umpG, yjjG, yfbR, yfdR, aphA, ushA, yrfG, umpH, rsgA, yjjX, yjiA, hypB, argK, yeiR, selB, hflX, appA, mutT, mazG, rdgB, nudG, nudB, ycaO, yhdE, dgt, dosP, cpdA, rutC, ppnP, xapA, pykA, udp, rutF, rutA, trxC, nrdA, nrdB, trxA, nrdE, nrdF, grxB, grxC, grxA, grxD, fpr, fldA, nrdD, nrdG, fldB, thyA, pyrH, upp, rutB

Subsystem: Nucleotide Salvage Pathway